output_pathwaytools_LF82 (PaulineGHG/aucomana): TCA cycle VI (Helicobacter)
Organism: an organism or community that the file does not name
7 reactions and 12 genes.

1. Fumarate hydratase class II
   (S)-malate ⇌ H2O + fumarate  (cytosol)
   Genes: (LF82_0777) or (LF82_0778) or (LF82_0776)

2. Fumarate reductase
   a menaquinol + fumarate ⇌ a menaquinone + succinate  (cytosol)
   Genes: (LF82_0735) or (LF82_0733) or (LF82_0734) or (LF82_0732)

3. Malate:quinone oxidoreductase
   (S)-malate + a menaquinone → oxaloacetate + a menaquinol  (cytosol)
   Genes: LF82_1386

4. Citrate synthase
   acetyl-CoA + H2O + oxaloacetate → citrate + CoA + H+  (cytosol)
   Genes: LF82_0875

5. aconitate hydratase 2
   citrate ⇌ cis-aconitate + H2O  (cytosol)
   Genes: (LF82_0018) or (LF82_0019)

6. cis-aconitate hydratase
   cis-aconitate + H2O ⇌ D-threo-isocitrate  (cytosol)
   Genes: (LF82_0018) or (LF82_0019)

7. Isocitrate dehydrogenase [NadP]
   D-threo-isocitrate + NADP+ ⇌ 2-oxoglutarate + CO2 + NADPH  (cytosol)
   Genes: LF82_1086

Genes: LF82_0018, LF82_0019, LF82_0875, LF82_0777, LF82_0778, LF82_0776, LF82_1086, LF82_0735, LF82_0733, LF82_0734, LF82_0732, LF82_1386